Bacillus subtilis subsp. subtilis str. 168_GCF_000009045.1.seed (wupeng1998/PEAR): Porphyrin and chlorophyll metabolism
Organism: Bacillus subtilis subsp. subtilis str. 168
25 reactions and 18 genes.
The model file names no subsystems; reactions are grouped by the subsystem or pathway that their identifiers have in BiGG, VMH, KEGG or MetaCyc, so a group may be only a fragment of its pathway.

1. Uroporphyrinogen I carboxy-lyase, EC 4.1.1.37
   4 H+ + UroporphyrinogenI => 4 CO2 + CoproporphyrinogenI  (cytosol)
   Genes: hemE

2. ATP:cob(I)yrinic acid-a,c-diamide Cobeta-adenosyltransferase, EC 2.5.1.17
   ATP + H+ + Cob(I)yrinate diamide => Triphosphate + Adenosyl cobyrinate diamide  (cytosol)
   Genes: yvqK

3. 5-aminolevulinate hydro-lyase (adding 5-aminolevulinate and cyclizing; porphobilinogen-forming), EC 4.2.1.24
   2 5-Aminolevulinate => 2 H2O + H+ + Porphobilinogen  (cytosol)
   Genes: hemB

4. porphobilinogen:(4-[2-carboxyethyl]-3-[carboxymethyl]pyrrol-2-yl)methyltransferase (hydrolysing), EC 2.5.1.61, 4.3.1.8
   H2O + 4 Porphobilinogen => 4 NH3 + Hydroxymethylbilane  (cytosol)
   Genes: hemC

5. Hydroxymethylbilane hydro-lyase(cyclizing), EC 4.2.1.75
   Hydroxymethylbilane <=> H2O + UroporphyrinogenIII  (cytosol)
   Genes: nasF or hemD or yjjA

6. Uroporphyrinogen-III carboxy-lyase, EC 4.1.1.37
   4 H+ + UroporphyrinogenIII => 4 CO2 + CoproporphyrinogenIII  (cytosol)
   Genes: hemE

7. Coproporphyrinogen:oxygen oxidoreductase(decarboxylating), EC 1.3.3.3
   O2 + 2 H+ + CoproporphyrinogenIII => 2 H2O + 2 CO2 + ProtoporphyrinogenIX  (cytosol)

8. Protoporphyrinogen-IX:oxygen oxidoreductase, EC 1.3.3.4
   3 O2 + 2 ProtoporphyrinogenIX => 6 H2O + 2 Protoporphyrin  (cytosol)
   Genes: hemY

9. protoheme ferro-lyase (protoporphyrin-forming), EC 4.99.1.1
   Protoporphyrin + Fe2+ <=> Heme + 2 H+  (cytosol)
   Genes: efeB

10. protoheme IX farnesyltransferase, EC 2.5.1.-
   H2O + Heme + Farnesyldiphosphate => PPi + H+ + hemeO  (cytosol)
   Genes: ctaB or ctaO

11. protoporphyrinogen oxidase, EC 1.3.3.4
   3 O2 + ProtoporphyrinogenIX <=> 3 H2O2 + Protoporphyrin  (cytosol)
   Genes: hemY

12. S-Adenosyl-L-methionine:uroporphyrin-III C-methyltransferase, EC 1.3.1.76
   NAD + Precorrin 2 <=> NADH + 2 H+ + Sirohydrochlorin  (cytosol)
   Genes: sirC

13. S-Adenosyl-L-methionine:uroporphyrin-III C-methyltransferase, EC 4.99.1.4
   2 H+ + Siroheme <=> Sirohydrochlorin + Fe2+  (cytosol)
   Genes: sirB

14. (S)-4-Amino-5-oxopentanoate 4,5-aminomutase, EC 5.4.3.8
   5-Aminolevulinate <=> L-Glutamate1-semialdehyde  (cytosol)
   Genes: hemL or gsaB

15. L-glutamate-semialdehyde: NADP+ oxidoreductase(L-glutamyl-tRNA(Glu)-forming), EC 1.2.1.70
   NADPH + H+ + L-Glutamyl-tRNA-Glu <=> NADP + L-Glutamate1-semialdehyde + tRNA-Glu  (cytosol)
   Genes: hemA

16. L-Glutamate:tRNA(Glu) ligase (AMP-forming), EC 6.1.1.17, 6.1.1.24
   ATP + L-Glutamate + tRNA-Glu => PPi + AMP + H+ + L-Glutamyl-tRNA-Glu  (cytosol)
   Genes: gltX or gltX

17. ATP:cobinamide Cobeta-adenosyltransferase, EC 2.5.1.17
   ATP + H+ + Cobinamide => Triphosphate + Adenosyl cobinamide  (cytosol)
   Genes: yvqK

18. adenosylcobinamide amidohydrolase, EC 3.5.1.90
   1-Aminopropan-2-ol + Adenosylcobyric acid <=> H2O + Adenosyl cobinamide  (cytosol)
   Genes: yvrA

19. Adenosyl cobinamide kinase, EC 2.7.1.156
   ATP + Adenosyl cobinamide => Adenosyl cobinamide phosphate + ADP + H+  (cytosol)

20. Adenosyl cobinamide phosphate guanyltransferase, EC 2.7.7.62
   GTP + Adenosyl cobinamide phosphate => Adenosylcobinamide-GDP + PPi + H+  (cytosol)

21. Adenosylcobalamin 5'-phosphate synthase, EC 2.7.8.26
   alpha-Ribazole + Adenosylcobinamide-GDP => H+ + GMP + Calomide  (cytosol)

22. ATP:cob(I)alamin Co-beta-adenosyltransferase, EC 2.5.1.17
   ATP + Cbl => Calomide + Triphosphate  (cytosol)
   Genes: yvqK

23. Nicotinate-nucleotide:dimethylbenzimidazole phospho-D-ribosyltransferase, EC 2.4.2.21
   Nicotinate ribonucleotide + Dimethylbenzimidazole => H+ + Niacin + alpha-Ribazole 5'-phosphate  (cytosol)

24. alpha-ribazole 5-phosphate phosphatase, EC 3.1.3.73
   alpha-Ribazole 5'-phosphate + H2O => alpha-Ribazole + Phosphate  (cytosol)

25. 7(1)-hydroxychlorophyll-a:NADP+ oxidoreductase, EC 1.1.1.294
   7(1)-Hydroxychlorophyll a + NADP => Chlorophyll b + NADPH + H+  (cytosol)